Cardiolipin Biosynthesis CL(8:0/i-13:0/18:2(9Z,11Z)/18:2(9Z,11Z)) (SMP0377962)

Organism: Homo sapiens
Category: Metabolite Pathway / Metabolic

Description:
Cardiolipin (CL) is an important component of the inner mitochondrial membrane where it constitutes about 20% of the total lipid composition. It is essential for the optimal function of numerous enzymes that are involved in mitochondrial energy metabolism (Wikipedia). Cardiolipin biosynthesis occurs mainly in the mitochondria, but there also exists an alternative synthesis route for CDP-diacylglycerol that takes place in the endoplasmic reticulum. This second route may supplement this pathway. All membrane-localized enzymes are coloured dark green in the image. First, dihydroxyacetone phosphate (or glycerone phosphate) from glycolysis is used by the cytosolic enzyme glycerol-3-phosphate dehydrogenase [NAD(+)] to synthesize sn-glycerol 3-phosphate. Second, the mitochondrial outer membrane enzyme glycerol-3-phosphate acyltransferase esterifies an acyl-group to the sn-1 position of sn-glycerol 3-phosphate to form 1-acyl-sn-glycerol 3-phosphate (lysophosphatidic acid or LPA). Third, the enzyme 1-acyl-sn-glycerol-3-phosphate acyltransferase converts LPA into phosphatidic acid (PA or 1,2-diacyl-sn-glycerol 3-phosphate) by esterifying an acyl-group to the sn-2 position of the glycerol backbone. PA is then transferred to the inner mitochondrial membrane to continue cardiolipin synthesis. Fourth, magnesium-dependent phosphatidate cytidylyltransferase catalyzes the conversion of PA into CDP-diacylglycerol. Fifth, CDP-diacylglycerol--glycerol-3-phosphate 3-phosphatidyltransferase synthesizes phosphatidylglycerophosphate (PGP). Sixth, phosphatidylglycerophosphatase and protein-tyrosine phosphatase dephosphorylates PGP to form phosphatidylglycerol (PG). Last, cardiolipin synthase catalyzes the synthesis of cardiolipin by transferring a phosphatidyl group from a second CDP-diacylglycerol to PG. It requires a divalent metal cation cofactor.

Proteins:
Glycerol-3-phosphate dehydrogenase [NAD(+)], cytoplasmic (GPD1, P21695); 1-Acyl-sn-glycerol-3-phosphate acyltransferase epsilon (AGPAT5, Q9NUQ2); Phosphatidate cytidylyltransferase 2 (CDS2, O95674); CDP-diacylglycerol--glycerol-3-phosphate 3-phosphatidyltransferase, mitochondrial (PGS1, Q32NB8); Phosphatidylglycerophosphatase and protein-tyrosine phosphatase 1 (PTPMT1, Q8WUK0); Cardiolipin synthase (CRLS1, Q9UJA2); Glycerol-3-phosphate acyltransferase

Genes in the diagram:
GPAM

Metabolites:
CDP-DG(18:2(9Z,11Z)/18:2(9Z,11Z)); Coenzyme A; Cytidine monophosphate; Cytidine triphosphate; Dihydroxyacetone phosphate; Glycerol 3-phosphate; Hydrogen Ion; Isotridecanoyl-CoA; LysoPA(8:0/0:0); NAD; NADH; Octanoyl-CoA; PA(8:0/i-13:0); PG(16:0/16:0); Phosphate; Pyrophosphate; Water

Reactions among these elements:
1. Dihydroxyacetone phosphate + NADH => Glycerol 3-phosphate + NAD; enzyme: Glycerol-3-phosphate dehydrogenase [NAD(+)], cytoplasmic (GPD1)
2. Octanoyl-CoA + Glycerol 3-phosphate => Coenzyme A + LysoPA(8:0/0:0); enzyme: Glycerol-3-phosphate acyltransferase (GPAM)
3. LysoPA(8:0/0:0) + Isotridecanoyl-CoA => Coenzyme A + PA(8:0/i-13:0); enzyme: 1-Acyl-sn-glycerol-3-phosphate acyltransferase epsilon

References:
PMID 16678169, PMID 21173190, PMID 22409430, PMID 18238778, PMID 16460752, PMID 24549054, PMID 7772607, PMID 14702039, PMID 17974005